De Novo Triacylglycerol Biosynthesis TG(20:0/a-25:0/i-15:0) (SMP0109349, PW110392)

Organism: Bos taurus
Category: Metabolic

Summary:
A triglyceride (TG, triacylglycerol, TAG, or triacylglyceride) is an ester derived from glycerol and three fatty acids. Triglycerides are the main constituents of body fat in humans and other animals, as well as vegetable fat. They are also present in the blood to enable the bidirectional transference of adipose fat and blood glucose from the liver, and are a major component of human skin oils (Wikipedia). De novo biosynthesis of triglycerides is also known as the phosphatidic acid pathway, and it is mainly associated with the liver and adipose tissue. All membrane-localized enzymes are coloured dark green in the image. First, dihydroxyacetone phosphate (or glycerone phosphate) from glycolysis is used by the cytosolic enzyme glycerol-3-phosphate dehydrogenase [NAD(+)] to synthesize sn-glycerol 3-phosphate. Second, the mitochondrial outer membrane enzyme glycerol-3-phosphate acyltransferase esterifies an acyl-group to the sn-1 position of sn-glycerol 3-phosphate to form 1-acyl-sn-glycerol 3-phosphate (lysophosphatidic acid or LPA). The next three steps are localized to the endoplasmic reticulum membrane. The enzyme 1-acyl-sn-glycerol-3-phosphate acyltransferase converts LPA into phosphatidic acid (1,2-diacyl-sn-glycerol 3-phosphate) by esterifying an acyl-group to the sn-2 position of the glycerol backbone. Next, magnesium-dependent phosphatidate phosphatase catalyzes the conversion of phosphatidic acid into diacylglycerol. Last, the enzyme diacylglycerol O-acyltransferase synthesizes triacylglycerol from diacylglycerol and a fatty acyl-CoA.

Reactions:
1. NADH + Dihydroxyacetone phosphate + Hydrogen Ion => NAD + Glycerol 3-phosphate; enzyme: Glycerol-3-phosphate dehydrogenase [NAD(+)], cytoplasmic (GPD1)
2. Eicosanoyl-CoA + Glycerol 3-phosphate => Coenzyme A + LPA(20:0/0:0); enzyme: Dihydroxyacetone phosphate acyltransferase (GNPAT)
3. Transport: LPA(20:0/0:0) [Mitochondrial Outer Membrane] => LPA(20:0/0:0) [Endoplasmic Reticulum Membrane]
4. LPA(20:0/0:0) + Anteisopentacosanoyl-CoA => Coenzyme A + PA(20:0/a-25:0); enzyme: 1-acyl-sn-glycerol-3-phosphate acyltransferase alpha (AGPAT1)
5. Water + PA(20:0/a-25:0) => DG(20:0/a-25:0/0:0) + Phosphate; enzyme: Lipin 1 (LPIN1)
6. DG(20:0/a-25:0/0:0) + Isopentadecanoyl-CoA => Coenzyme A + TG(20:0/a-25:0/i-15:0); enzyme: Diacylglycerol O-acyltransferase 1 (DGAT1)

Linked pathways:
Glycolysis via Dihydroxyacetone phosphate

Proteins:
Glycerol-3-phosphate dehydrogenase [NAD(+)], cytoplasmic (GPD1, Q5EA88); Dihydroxyacetone phosphate acyltransferase (GNPAT, A4IF87); Lipin 1 (LPIN1, E1BPE8); Diacylglycerol O-acyltransferase 1 (DGAT1, Q8MK44); 1-acyl-sn-glycerol-3-phosphate acyltransferase alpha (AGPAT1, Q95JH2)

Metabolites:
Anteisopentacosanoyl-CoA; Coenzyme A; DG(20:0/a-25:0/0:0); Dihydroxyacetone phosphate; Eicosanoyl-CoA; Glycerol 3-phosphate; Hydrogen Ion; Isopentadecanoyl-CoA; LPA(20:0/0:0); NAD; NADH; PA(20:0/a-25:0); Phosphate; TG(20:0/a-25:0/i-15:0); Water